CoA synthesis in Methyloversatilis universalis FAM5
Subsystem of AGORA2 Methyloversatilis universalis FAM5, a genome-scale metabolic model of Methyloversatilis universalis FAM5, version 2.01. It holds 12 reactions and 12 genes.
Reactions are grouped by the subsystem they have in other AGORA2 strains.

- apoprotein + CoA → acyl carrier protein + H+ + adenosine 3,5-bismonophosphate(4-) in the cytoplasm. acyl-carrier protein synthase (EC 2.7.8.7), encoded by g.3.peg.3053. MetaNetX MNXR81542.
- ATP + pantetheine ⇌ ADP + H+ + Pantetheine 4-phosphate in the cytoplasm. ATP:Pantothenate 4-Phosphotransferase (EC 2.7.1.33), encoded by 1000565.3.54_9.peg. MetaNetX MNXR5843.
- ATP + H+ + Pantetheine 4-phosphate → Dephospho-CoA + Diphosphate in the cytoplasm. Phosphopantetheine Adenylyltransferase (Ec 2.7.7.3), encoded by 1000565.3.1988_16.peg or 1000565.3.3577_15.peg. MetaNetX MNXR4514.
- ATP + Dephospho-CoA → ADP + CoA + H+ in the cytoplasm. Dephospho Coenzyme A Kinase (EC 2.7.1.24), encoded by 1000565.3.56_12.peg. Rhea 18248; KEGG R00130; MetaNetX MNXR97762.
- 2-Dehydropantoate ⇌ 3-methyl-2-oxobutanoate + formaldehyde in the cytoplasm. 2 dehydropantoate formaldehyde lyase 3 methyl 2 oxobutanoate forming, encoded by g.3.peg.2598. MetaNetX MNXR7147.
- 3-methyl-2-oxobutanoate + H2O + 5,10-Methylenetetrahydrofolate → 2-Dehydropantoate + 5,6,7,8-Tetrahydrofolate in the cytoplasm. 3-methyl-2-oxobutanoate hydroxymethyltransferase (EC 2.1.2.11), encoded by 1000565.3.149.peg. MetaNetX MNXR3626.
- 2-Dehydropantoate + H+ + NADPH → NADP+ + (R)-Pantoate in the cytoplasm. 2-dehydropantoate 2-reductase (EC 1.1.1.169), encoded by 1000565.3.1906.peg or 1000565.3.596.peg.
- beta-alanine + ATP + (R)-Pantoate → AMP + H+ + (R)-Pantothenate + Diphosphate in the cytoplasm. pantothenate synthase (EC 6.3.2.1), encoded by 1000565.3.148.peg. MetaNetX MNXR4088.
- ATP + (R)-Pantothenate → D-4-Phosphopantothenate + ADP + H+ in the cytoplasm. Pantothenate Kinase (EC 2.7.1.33), encoded by 1000565.3.54_9.peg. Rhea 16376; KEGG R03018; MetaNetX MNXR103050.
- D-4-Phosphopantothenate + ATP + L-cysteine → N-((R)-4-Phosphopantothenoyl)-L-cysteine + AMP + H+ + Diphosphate in the cytoplasm. Phosphopantothenate-Cysteine Ligase (EC 6.3.2.-, 6.3.2.5), encoded by 1000565.3.peg.1751. Rhea 25159; KEGG R04230; MetaNetX MNXR103120.
- N-((R)-4-Phosphopantothenoyl)-L-cysteine + H+ → CO2 + Pantetheine 4-phosphate in the cytoplasm. Phosphopantothenoylcysteine Decarboxylase (EC 4.1.1.36), encoded by 1000565.3.1751.peg. Rhea 16796; KEGG R03269; MetaNetX MNXR103098.
- D-4-Phosphopantothenate + CTP + L-cysteine → N-((R)-4-Phosphopantothenoyl)-L-cysteine + CMP + H+ + Diphosphate in the cytoplasm. (R)-4-Phosphopantothenate:L-Cysteine Ligase Ec:6.3.2.5, encoded by 1000565.3.1751.peg. MetaNetX MNXR4400.

Genes: g.3.peg.2598, g.3.peg.3053, 1000565.3.56_12.peg, 1000565.3.1906.peg, 1000565.3.596.peg, 1000565.3.149.peg, 1000565.3.148.peg, 1000565.3.54_9.peg, 1000565.3.1751.peg, 1000565.3.peg.1751, 1000565.3.1988_16.peg, 1000565.3.3577_15.peg